One subsystem of Path2Models BMID000000142493, a genome-scale metabolic model of Cardinium endosymbiont cEper1 of Encarsia pergandiella: 2 reactions and 3 genes.
The model assigns no subsystems; reactions are grouped by the KEGG pathway of their KEGG reaction, so a group may be only a fragment of its pathway. Arrows are two-way because the pipeline did not curate directions.

1. D-alanine:D-alanine ligase (ADP-forming), EC 6.3.2.4
   H(+) + D-alanyl-D-alanine + ADP + phosphate <=> 2 D-alanine zwitterion + ATP  (intracellular)
   Genes: CAHE_0408 or CAHE_0746

2. alanine racemase, EC 5.1.1.1
   D-alanine zwitterion <=> L-alanine zwitterion  (intracellular)
   Genes: CAHE_0252

Subsystem: D-Alanine metabolism